One subsystem of AGORA2 Bacteroides ovatus CL02T12C04, a genome-scale metabolic model of Bacteroides ovatus CL02T12C04, version 2.01: 7 reactions and 99 genes.

1. N-Acetyl-D-galactosaminyl-(N-acetylneuraminyl)-D-galactosyl-D-glucosylceramide Hydrolase
   N-Acetyl-D-galactosaminyl-1,4-beta-N-acetylneuraminyl-2,3-alpha-D- galactosyl-1,4-beta-D-glucosylceramide + H2O <=> N-acetylneuraminate + GA2  (cytosol)
   Genes: HMPREF1069_RS17470 or WP_004322977.1 or HMPREF1069_RS08890 or WP_004323199.1 or HMPREF1069_RS25990 or HMPREF1069_RS31165 or WP_004322936.1 or HMPREF1069_RS25000 or HMPREF1069_RS27810 or HMPREF1069_RS15990 or HMPREF1069_RS22805 or HMPREF1069_RS21150 or Bovatus_RS14295 or WP_004322313.1 or HMPREF1069_RS31160 or HMPREF1069_RS26770 or Bovatus_RS15385 or WP_004322928.1 or HMPREF1069_RS26225 or HMPREF1069_RS14145 or HMPREF1069_RS25070 or HMPREF1069_RS25405 or HMPREF1069_RS14965 or HMPREF1069_RS25350 or HMPREF1069_RS17480 or HMPREF1069_RS25100 or WP_004321603.1 or HMPREF1069_RS25995 or WP_004319703.1 or Bovatus_RS14290 or WP_004321601.1 or WP_008016631.1 or bglX

2. (N-Acetylneuraminyl)-D-galactosyl-D-glucosylceramide hydrolase
   beta-D-Galactosyl-1,4-beta-D-glucosylceramide + N-acetylneuraminate <=> alpha-N-acetylneuraminosyl-(2->3)-beta-D-galactosyl-(1->4)-beta-D-glucosylceramide(1-) + H2O  (cytosol)
   Genes: HMPREF1069_RS27810 or HMPREF1069_RS25000 or WP_004322936.1 or HMPREF1069_RS31165 or HMPREF1069_RS25990 or WP_004323199.1 or WP_004322977.1 or HMPREF1069_RS08890 or HMPREF1069_RS17470 or Bovatus_RS15385 or HMPREF1069_RS26770 or HMPREF1069_RS31160 or WP_004322313.1 or Bovatus_RS14295 or HMPREF1069_RS21150 or HMPREF1069_RS22805 or HMPREF1069_RS15990 or HMPREF1069_RS25350 or HMPREF1069_RS25405 or HMPREF1069_RS14965 or HMPREF1069_RS25070 or HMPREF1069_RS14145 or HMPREF1069_RS26225 or WP_004322928.1 or bglX or WP_008016631.1 or WP_004321601.1 or Bovatus_RS14290 or WP_004319703.1 or WP_004321603.1 or HMPREF1069_RS25995 or HMPREF1069_RS25100 or HMPREF1069_RS17480

3. beta-D-Galactosyl-1,4-beta-D-glucosylceramide galactohydrolase
   beta-D-Galactosyl-1,4-beta-D-glucosylceramide + H2O <=> D-Galactose + D-glucosyl-N-acylsphingosine  (cytosol)
   Genes: HMPREF1069_RS07365 or HMPREF1069_RS10335 or HMPREF1069_RS22995 or WP_004320149.1 or HMPREF1069_RS03510 or HMPREF1069_RS13875 or WP_004318336.1 or WP_004322310.1 or WP_032812025.1 or HMPREF1069_RS10150 or lacZ or WP_004318151.1 or HMPREF1069_RS16760 or HMPREF1069_RS10075 or HMPREF1069_RS14050 or HMPREF1069_RS20815 or Bovatus_RS19035 or HMPREF1069_RS13435 or WP_044918880.1 or HMPREF1069_RS17420 or HMPREF1069_RS10140 or WP_004320080.1 or HMPREF1069_RS27840 or HMPREF1069_RS26020 or HMPREF1069_RS09485 or WP_004320952.1 or WP_004323100.1 or HMPREF1069_RS14045 or WP_004319839.1 or HMPREF1069_RS24895 or HMPREF1069_RS03385 or HMPREF1069_RS21390 or Bovatus_RS16935 or Bovatus_RS11250 or Bovatus_RS18405 or HMPREF1069_RS10345 or WP_004318333.1 or HMPREF1069_RS20720 or HMPREF1069_RS26205 or HMPREF1069_RS03485 or HMPREF1069_RS14040 or HMPREF1069_RS20230 or HMPREF1069_RS22535 or Bovatus_RS21705 or HMPREF1069_RS21760 or HMPREF1069_RS10185 or HMPREF1069_RS02255 or WP_004320894.1 or WP_004318343.1 or HMPREF1069_RS28725 or HMPREF1069_RS26220 or HMPREF1069_RS24750 or WP_004320041.1 or HMPREF1069_RS24995 or HMPREF1069_RS17465 or HMPREF1069_RS25400 or HMPREF1069_RS03490 or WP_044919215.1 or HMPREF1069_RS25465 or HMPREF1069_RS20865 or HMPREF1069_RS22625 or HMPREF1069_RS10125 or WP_004322194.1

4. beta-D-Galactosyl-1,4-beta-D-glucosylceramide galactohydrolase
   beta-D-Galactosyl-1,4-beta-D-glucosylceramide + H2O <=> beta D-Galactose + D-glucosyl-N-acylsphingosine  (cytosol)
   Genes: WP_044918880.1 or HMPREF1069_RS17420 or HMPREF1069_RS20815 or HMPREF1069_RS14050 or HMPREF1069_RS13435 or Bovatus_RS19035 or HMPREF1069_RS10140 or WP_004320080.1 or WP_004323100.1 or WP_004320952.1 or HMPREF1069_RS27840 or HMPREF1069_RS09485 or HMPREF1069_RS26020 or HMPREF1069_RS21390 or HMPREF1069_RS03385 or Bovatus_RS16935 or Bovatus_RS11250 or Bovatus_RS18405 or HMPREF1069_RS14045 or WP_004319839.1 or HMPREF1069_RS24895 or HMPREF1069_RS13875 or HMPREF1069_RS03510 or HMPREF1069_RS07365 or HMPREF1069_RS22995 or HMPREF1069_RS10335 or WP_004320149.1 or WP_032812025.1 or HMPREF1069_RS10150 or WP_004322310.1 or WP_004318336.1 or HMPREF1069_RS10075 or WP_004318151.1 or lacZ or HMPREF1069_RS16760 or WP_004320041.1 or HMPREF1069_RS24995 or HMPREF1069_RS26220 or HMPREF1069_RS24750 or WP_044919215.1 or HMPREF1069_RS20865 or HMPREF1069_RS25465 or HMPREF1069_RS25400 or HMPREF1069_RS17465 or HMPREF1069_RS03490 or HMPREF1069_RS22625 or WP_004322194.1 or HMPREF1069_RS10125 or HMPREF1069_RS20720 or HMPREF1069_RS03485 or HMPREF1069_RS26205 or HMPREF1069_RS10345 or WP_004318333.1 or Bovatus_RS21705 or HMPREF1069_RS14040 or HMPREF1069_RS20230 or HMPREF1069_RS22535 or HMPREF1069_RS21760 or HMPREF1069_RS10185 or HMPREF1069_RS28725 or WP_004318343.1 or HMPREF1069_RS02255 or WP_004320894.1

5. Sphingomyelin Phosphodiesterase, EC 3.1.4.12
   H2O + sphingomyelin betaine => choline phosphate(1-) + N-acylsphingosine + H+  (cytosol)
   Genes: HMPREF1069_RS05785 or Bovatus_RS01655

6. Sialidase, Cytosol (Neu2)
   N-acetylneuraminosyl-D-galactosyl-N-acetyl-D-galactosaminyl-(N-acetylneuraminosyl)-D-galactosyl-D-glucosylceramide dianion + H2O => N-acetylneuraminate + ganglioside GM1  (cytosol)
   Genes: HMPREF1069_RS27810 or HMPREF1069_RS25000 or HMPREF1069_RS31165 or WP_004322936.1 or HMPREF1069_RS25990 or WP_004323199.1 or HMPREF1069_RS08890 or WP_004322977.1 or HMPREF1069_RS17470 or Bovatus_RS15385 or HMPREF1069_RS26770 or WP_004322313.1 or HMPREF1069_RS31160 or Bovatus_RS14295 or HMPREF1069_RS21150 or HMPREF1069_RS22805 or HMPREF1069_RS15990 or HMPREF1069_RS25350 or HMPREF1069_RS25405 or HMPREF1069_RS14965 or HMPREF1069_RS25070 or HMPREF1069_RS14145 or HMPREF1069_RS26225 or WP_004322928.1 or bglX or WP_008016631.1 or Bovatus_RS14290 or WP_004321601.1 or WP_004319703.1 or WP_004321603.1 or HMPREF1069_RS25995 or HMPREF1069_RS25100 or HMPREF1069_RS17480

7. Sulfatide sulfohydrolase
   Galactosylceramidesulfate + H2O <=> D-galactosyl-N-acylsphingosine + 2 H+ + sulfate  (cytosol)
   Genes: WP_004303412.1

Subsystem: Sphingolipid metabolism